heat_YPD_2 (sysyboom/iCNG99): Geraniol degradation
Organism: an organism or community that the file does not name
4 reactions.
The model file names no subsystems; reactions are grouped by the subsystem or pathway that their identifiers have in BiGG, VMH, KEGG or MetaCyc, so a group may be only a fragment of its pathway.

1. 3-hydroxy-5-methylhex-4-enoyl-CoA:NAD+ oxidoreductase
   NAD + 3-Hydroxy-5-methylhex-4-enoyl-CoA => NADH + H+ + 5-Methyl-3-oxo-4-hexenoyl-CoA  (cytosol)

2. 3-hydroxy-5-methylhex-4-enoyl-CoA:NAD+ oxidoreductase
   NAD + 3-Hydroxy-5-methylhex-4-enoyl-CoA => NADH + H+ + 5-Methyl-3-oxo-4-hexenoyl-CoA  (mitochondrion)

3. 3-hydroxy-5-methylhex-4-enoyl-CoA:NAD+ oxidoreductase
   NAD + 3-Hydroxy-5-methylhex-4-enoyl-CoA => NADH + H+ + 5-Methyl-3-oxo-4-hexenoyl-CoA  (nucleus)

4. 3-hydroxy-3-(4-methylpent-3-en-1-yl)glutaryl-CoA acetate-lyase
   3-Hydroxy-3-(4-methylpent-3-en-1-yl)glutaryl-CoA => Acetate + 7-Methyl-3-oxo-6-octenoyl-CoA  (mitochondrion)